A KEGG organism pathway
Organism: Pandoraea pnomenusa 3kgm (Prokaryotes > Bacteria > Betaproteobacteria > Pandoraea)
Projected from a reference pathway through KEGG orthologs, so not all of it need apply to this organism.

Reactions:
5-Oxoproline => L-Glutamate. ATP + 5-Oxoproline + 2 H2O <=> ADP + Orthophosphate + L-Glutamate (R00251, EC 3.5.2.9). Catalysed by 5-oxoprolinase (ATP-hydrolysing): U875_24620; 5-oxoprolinase (ATP-hydrolysing) subunit A: U875_22170; 5-oxoprolinase (ATP-hydrolysing) subunit B: U875_22160; 5-oxoprolinase (ATP-hydrolysing) subunit C: U875_22165.
Glutathione => Cys-Gly + L-Glutamate. Glutathione + H2O <=> Cys-Gly + L-Glutamate (R00494, EC 3.4.19.13). Catalysed by gamma-glutamyltranspeptidase / glutathione hydrolase: U875_18665, ggt (U875_18740).
Glutathione + L-Amino acid => (5-L-Glutamyl)-L-amino acid + Cys-Gly. Glutathione + L-Amino acid <=> Cys-Gly + (5-L-Glutamyl)-L-amino acid (R01262, EC 2.3.2.2). Catalysed by gamma-glutamyltranspeptidase / glutathione hydrolase: U875_18665, ggt.
R-S-Glutathione => R-S-Cysteinylglycine + L-Glutamate. R-S-Glutathione + H2O <=> R-S-Cysteinylglycine + L-Glutamate (R03916, EC 2.3.2.2). Catalysed by gamma-glutamyltranspeptidase / glutathione hydrolase: U875_18665, ggt.
Glutathione <=> Cys-Gly + 5-Oxoproline (R11861, EC 4.3.2.7). Catalysed by glutathione-specific gamma-glutamylcyclotransferase: U875_02490.

Name of this pathway: Glutathione metabolism - Pandoraea pnomenusa 3kgm
KEGG pathway ppk00480
Class: Metabolism > Metabolism of other amino acids

Modules complete in this genome:
Glutathione biosynthesis, glutamate => glutathione (M00118)
